Transport [c, ce] in Saccharomyces cerevisiae S288C
Subsystem of Model Exported from COBRA Toolbox (hongzhonglu/yeast_GEM_multi_omics_analysis), a genome-scale metabolic model of Saccharomyces cerevisiae S288C. It holds 30 reactions and 6 genes.

1. (1->3)-beta-D-glucan transport
   (1->3)-beta-D-glucan (s_0001) <=> (1->3)-beta-D-glucan (s_0002)  (cytoplasm)

2. ATP transport, cytoplasm-cell envelope
   ATP (s_0434) <=> ATP (s_2856)  (cytoplasm)

3. ADP transport, cytoplasm-cell envelope
   ADP (s_0394) <=> ADP (s_3324)  (cytoplasm)

4. H+ transport, cytoplasm-cell envelope
   H+ (s_0794) <=> H+ (s_0793)  (cytoplasm)

5. H2O transport, cytoplasm-cell envelope
   H2O (s_0803) <=> H2O (s_3449)  (cytoplasm)
   Genes: AQY2 [YLL052C] or YLL053C or AQY1 [YPR192W]

6. phosphate transport, cytoplasm-cell envelope
   phosphate (s_1322) <=> phosphate (s_3536)  (cytoplasm)
   Genes: PHO87 [YCR037C] or PHO90 [YJL198W] or PHO84 [YML123C]

7. palmitate transport, cell envelope-cytoplasm
   palmitate (s_3463) <=> palmitate (s_1286)  (cytoplasm)

8. palmitoleate transport, cell envelope-cytoplasm
   palmitoleate (s_3451) <=> palmitoleate (s_1293)  (cytoplasm)

9. stearate transport, cell envelope-cytoplasm
   stearate (s_3464) <=> stearate (s_1449)  (cytoplasm)

10. oleate transport, cell envelope-cytoplasm
   oleate (s_3459) <=> oleate (s_1260)  (cytoplasm)

11. icosanoyl-CoA transport, cell envelope-cytoplasm
   icosanoyl-CoA (s_2861) <=> icosanoyl-CoA (s_2878)  (cytoplasm)

12. docosanoyl-CoA transport, cell envelope-cytoplasm
   docosanoyl-CoA (s_2863) <=> docosanoyl-CoA (s_2880)  (cytoplasm)

13. tetracosanoyl-CoA transport, cell envelope-cytoplasm
   tetracosanoyl-CoA (s_2865) <=> tetracosanoyl-CoA (s_1479)  (cytoplasm)

14. hexacosanoyl-CoA transport, cell envelope-cytoplasm
   hexacosanoyl-CoA (s_2867) <=> hexacosanoyl-CoA (s_0816)  (cytoplasm)

15. 1-phosphatidyl-1D-myo-inositol 4,5-bisphosphate (1-16:0, 2-16:1) transport, cell envelope-cytoplasm
   1-phosphatidyl-1D-myo-inositol 4,5-bisphosphate (1-16:0, 2-16:1) (s_3408) <=> 1-phosphatidyl-1D-myo-inositol 4,5-bisphosphate (1-16:0, 2-16:1) (s_3496)  (cytoplasm)

16. 1-phosphatidyl-1D-myo-inositol 4,5-bisphosphate (1-16:1, 2-16:1) transport, cell envelope-cytoplasm
   1-phosphatidyl-1D-myo-inositol 4,5-bisphosphate (1-16:1, 2-16:1) (s_3409) <=> 1-phosphatidyl-1D-myo-inositol 4,5-bisphosphate (1-16:1, 2-16:1) (s_3499)  (cytoplasm)

17. 1-phosphatidyl-1D-myo-inositol 4,5-bisphosphate (1-18:0, 2-16:1) transport, cell envelope-cytoplasm
   1-phosphatidyl-1D-myo-inositol 4,5-bisphosphate (1-18:0, 2-16:1) (s_3410) <=> 1-phosphatidyl-1D-myo-inositol 4,5-bisphosphate (1-18:0, 2-16:1) (s_3501)  (cytoplasm)

18. 1-phosphatidyl-1D-myo-inositol 4,5-bisphosphate (1-18:1, 2-16:1) transport, cell envelope-cytoplasm
   1-phosphatidyl-1D-myo-inositol 4,5-bisphosphate (1-18:1, 2-16:1) (s_3411) <=> 1-phosphatidyl-1D-myo-inositol 4,5-bisphosphate (1-18:1, 2-16:1) (s_3503)  (cytoplasm)

19. 1-phosphatidyl-1D-myo-inositol 4,5-bisphosphate (1-16:0, 2-18:1) transport, cell envelope-cytoplasm
   1-phosphatidyl-1D-myo-inositol 4,5-bisphosphate (1-16:0, 2-18:1) (s_3412) <=> 1-phosphatidyl-1D-myo-inositol 4,5-bisphosphate (1-16:0, 2-18:1) (s_3505)  (cytoplasm)

20. 1-phosphatidyl-1D-myo-inositol 4,5-bisphosphate (1-16:1, 2-18:1) transport, cell envelope-cytoplasm
   1-phosphatidyl-1D-myo-inositol 4,5-bisphosphate (1-16:1, 2-18:1) (s_3413) <=> 1-phosphatidyl-1D-myo-inositol 4,5-bisphosphate (1-16:1, 2-18:1) (s_3507)  (cytoplasm)

21. 1-phosphatidyl-1D-myo-inositol 4,5-bisphosphate (1-18:0, 2-18:1) transport, cell envelope-cytoplasm
   1-phosphatidyl-1D-myo-inositol 4,5-bisphosphate (1-18:0, 2-18:1) (s_3414) <=> 1-phosphatidyl-1D-myo-inositol 4,5-bisphosphate (1-18:0, 2-18:1) (s_3509)  (cytoplasm)

22. 1-phosphatidyl-1D-myo-inositol 4,5-bisphosphate (1-18:1, 2-18:1) transport, cell envelope-cytoplasm
   1-phosphatidyl-1D-myo-inositol 4,5-bisphosphate (1-18:1, 2-18:1) (s_3415) <=> 1-phosphatidyl-1D-myo-inositol 4,5-bisphosphate (1-18:1, 2-18:1) (s_3511)  (cytoplasm)

23. 1-phosphatidyl-1D-myo-inositol 4-phosphate (1-16:0, 2-16:1) transport, cell envelope-cytoplasm
   1-phosphatidyl-1D-myo-inositol 4-phosphate (1-16:0, 2-16:1) (s_3325) <=> 1-phosphatidyl-1D-myo-inositol 4-phosphate (1-16:0, 2-16:1) (s_3576)  (cytoplasm)

24. 1-phosphatidyl-1D-myo-inositol 4-phosphate (1-16:1, 2-16:1) transport, cell envelope-cytoplasm
   1-phosphatidyl-1D-myo-inositol 4-phosphate (1-16:1, 2-16:1) (s_3327) <=> 1-phosphatidyl-1D-myo-inositol 4-phosphate (1-16:1, 2-16:1) (s_3577)  (cytoplasm)

25. 1-phosphatidyl-1D-myo-inositol 4-phosphate (1-18:0, 2-16:1) transport, cell envelope-cytoplasm
   1-phosphatidyl-1D-myo-inositol 4-phosphate (1-18:0, 2-16:1) (s_3329) <=> 1-phosphatidyl-1D-myo-inositol 4-phosphate (1-18:0, 2-16:1) (s_3578)  (cytoplasm)

26. 1-phosphatidyl-1D-myo-inositol 4-phosphate (1-18:1, 2-16:1) transport, cell envelope-cytoplasm
   1-phosphatidyl-1D-myo-inositol 4-phosphate (1-18:1, 2-16:1) (s_3331) <=> 1-phosphatidyl-1D-myo-inositol 4-phosphate (1-18:1, 2-16:1) (s_3579)  (cytoplasm)

27. 1-phosphatidyl-1D-myo-inositol 4-phosphate (1-16:0, 2-18:1) transport, cell envelope-cytoplasm
   1-phosphatidyl-1D-myo-inositol 4-phosphate (1-16:0, 2-18:1) (s_3333) <=> 1-phosphatidyl-1D-myo-inositol 4-phosphate (1-16:0, 2-18:1) (s_3580)  (cytoplasm)

28. 1-phosphatidyl-1D-myo-inositol 4-phosphate (1-16:1, 2-18:1) transport, cell envelope-cytoplasm
   1-phosphatidyl-1D-myo-inositol 4-phosphate (1-16:1, 2-18:1) (s_3335) <=> 1-phosphatidyl-1D-myo-inositol 4-phosphate (1-16:1, 2-18:1) (s_3581)  (cytoplasm)

29. 1-phosphatidyl-1D-myo-inositol 4-phosphate (1-18:0, 2-18:1) transport, cell envelope-cytoplasm
   1-phosphatidyl-1D-myo-inositol 4-phosphate (1-18:0, 2-18:1) (s_3337) <=> 1-phosphatidyl-1D-myo-inositol 4-phosphate (1-18:0, 2-18:1) (s_3582)  (cytoplasm)

30. 1-phosphatidyl-1D-myo-inositol 4-phosphate (1-18:1, 2-18:1) transport, cell envelope-cytoplasm
   1-phosphatidyl-1D-myo-inositol 4-phosphate (1-18:1, 2-18:1) (s_3339) <=> 1-phosphatidyl-1D-myo-inositol 4-phosphate (1-18:1, 2-18:1) (s_3583)  (cytoplasm)